Roseibacterium-elongatum (paromita98/RECONSTRUCTION-OF-GENOME-SCALE-METABOLIC-MODEL): L-leucine degradation III
Organism: Roseicyclus elongatus
21 reactions and 2 genes.

- NAD + Ethanol ⇌ H+ + NADH + Acetaldehyde in the cytosol. Ethanol:NAD+ oxidoreductase (EC 1.1.1.1), no gene assigned. KEGG R00754; MetaNetX MNXR95725.
- NAD + Glycerol ⇌ H+ + NADH + D-Glyceraldehyde in the cytosol. Glycerol:NAD+ oxidoreductase (EC 1.1.1.1), no gene assigned. KEGG R01036; MetaNetX MNXR95709.
- 2-Oxoglutarate + L-Leucine ⇌ L-Glutamate + 4MOP in the cytosol. L-Leucine:2-oxoglutarate aminotransferase (EC 2.6.1.42), encoded by NZ_CP004372_1_1203467_1204297. KEGG R01090; MetaNetX MNXR96229.
- 2-Oxoglutarate + L-Valine ⇌ L-Glutamate + 3-Methyl-2-oxobutanoate in the cytosol. L-Valine:2-oxoglutarate aminotransferase (EC 2.6.1.42), encoded by NZ_CP004372_1_1203467_1204297. KEGG R01214; MetaNetX MNXR96230.
- 2-Oxoglutarate + L-Isoleucine ⇌ L-Glutamate + 3MOP in the cytosol. L-Isoleucine:2-oxoglutarate aminotransferase (EC 2.6.1.42), encoded by NZ_CP004372_1_1203467_1204297. KEGG R02199; MetaNetX MNXR96228.
- H+ + 3MOP → CO2 + 2-Methylbutanal in the cytosol. (3S)-3-Methyl-2-oxopentanoate carboxy-lyase (EC 4.1.1.72), no gene assigned. KEGG R03894; MetaNetX MNXR94925.
- NAD + Retinol ⇌ H+ + NADH + Retinal in the cytosol. Retinol:NAD+ oxidoreductase (EC 1.1.1.105), encoded by NZ_CP004372_1_1499462_1498662. KEGG R02124; MetaNetX MNXR103439.
- H+ + NADH + Propanal ⇌ NAD + Optal in the cytosol. Propane-1,3-diol:NAD+ 1-oxidoreductase (EC 1.1.1.1), no gene assigned. KEGG R02377; MetaNetX MNXR95727.
- NAD + 2-phenylethanol ⇌ H+ + NADH + alpha-Tolualdehyde in the cytosol. Phenylethylalcohol:NAD+ oxidoreductase (EC 1.1.1.1), no gene assigned. KEGG R02611; MetaNetX MNXR95722.
- NAD + Tyrosol ⇌ H+ + NADH + 4-Hydroxyphenylacetaldehyde in the cytosol. 4-Hydroxyphenylethanol:NAD+ oxidoreductase (EC 1.1.1.1), no gene assigned. KEGG R04304; MetaNetX MNXR108795.
- NAD + 5beta-Cholestane-3alpha,7alpha,26-triol ⇌ H+ + NADH + 3alpha,7alpha-Dihydroxy-5beta-cholestan-26-al in the cytosol. rxn03282 (EC 1.1.1.1), no gene assigned. KEGG R04805; MetaNetX MNXR109129.
- NAD + 3,4-Dihydroxyphenylethyleneglycol ⇌ H+ + NADH + 3,4-Dihydroxymandelaldehyde in the cytosol. 3,4-Dihydroxyphenylethyleneglycol:NAD+ oxidoreductase (EC 1.1.1.1), no gene assigned. KEGG R04880; MetaNetX MNXR94833.
- NAD + Isoamyl alcohol ⇌ H+ + NADH + 3-Methylbutanal in the cytosol. 3-Methylbutanol:NAD(P) oxidoreductase (EC 1.1.1.1), no gene assigned. MetaNetX MNXR95720.
- NAD + 1-Naphthalenemethanol ⇌ H+ + NADH + 1-Naphthaldehyde in the cytosol. 1-hydroxymethylnaphthalene:NAD+ oxidoreductase (EC 1.1.1.1), no gene assigned. KEGG R06917; MetaNetX MNXR110642.
- NAD + (2-Naphthyl)methanol ⇌ H+ + NADH + 2-Naphthaldehyde in the cytosol. (2-naphthyl)methanol:NAD+ oxidoreductase (EC 1.1.1.1), no gene assigned. KEGG R06927; MetaNetX MNXR110652.
- H+ + NADH + Chloral hydrate → H2O + NAD + Trichloroethanol in the cytosol. Trichloroethanol:NAD+ oxidoreductase (EC 1.1.1.1), no gene assigned. KEGG R07105; MetaNetX MNXR110813.
- H+ + NADH + Aldophosphamide ⇌ NAD + Alcophosphamide in the cytosol. alcophosphamide:NAD+ oxidoreductase (EC 1.1.1.1), no gene assigned. KEGG R08281; MetaNetX MNXR111836.
- NAD + 2-Phenyl-1,3-propanediol monocarbamate ⇌ H+ + NADH + 3-Carbamoyl-2-phenylpropionaldehyde in the cytosol. 2-phenyl-1,3-propanediol monocarbamate:NAD+ oxidoreductase (EC 1.1.1.1), no gene assigned. KEGG R08306; MetaNetX MNXR111858.
- NAD + 4-Hydroxy-5-phenyltetrahydro-1,3-oxazin-2-one ⇌ H+ + NADH + 5-Phenyl-1,3-oxazinane-2,4-dione in the cytosol. 4-hydroxy-5-phenyltetrahydro-1,3-oxazin-2-one:NAD+ oxidoreductase (EC 1.1.1.1), no gene assigned. KEGG R08310; MetaNetX MNXR111862.
- NAD + trans-3-Chloro-2-propene-1-ol ⇌ H+ + NADH + 3-Chloroallyl aldehyde in the cytosol. trans-3-Chloro-2-propene-1-ol:NAD+ oxidoreductase (EC 1.1.1.1), no gene assigned. KEGG R05233; MetaNetX MNXR109409.
- NAD + cis-3-Chloro-2-propene-1-ol ⇌ H+ + NADH + cis-3-Chloroallyl aldehyde in the cytosol. cis-3-Chloro-2-propene-1-ol:NAD+ oxidoreductase (EC 1.1.1.1), no gene assigned. KEGG R05234; MetaNetX MNXR109410.